Propanoate metabolism in Limosilactobacillus reuteri
Subsystem of Lactobacillus reuteri strain 609e (Tjmoutinho/Lactobacillus), a genome-scale metabolic model of Limosilactobacillus reuteri. It holds 8 reactions and 13 genes.
The model file names no subsystems; reactions are grouped by the subsystem or pathway that their identifiers have in BiGG, VMH, KEGG or MetaCyc, so a group may be only a fragment of its pathway.

1. (S)-2-Methyl-3-oxopropanoyl-CoA:pyruvate carboxyltransferase (rxn00678_c), EC 2.1.3.1
   Pyruvate + D-methylmalonyl-CoA <=> Oxaloacetate + Propionyl-CoA  (cytosol)
   Genes: 1598_._318_._peg_._112

2. Malonyl-CoA:pyruvate carboxytransferase (rxn00258_c), EC 2.1.3.1
   Pyruvate + Malonyl-CoA <=> Acetyl-CoA + Oxaloacetate  (cytosol)
   Genes: 1598_._318_._peg_._112

3. propanoyl-CoA:phosphate propanoyltransferase (rxn00670_c), EC 2.3.1.-, 2.3.1.222, 2.3.1.8
   Phosphate + Propionyl-CoA <=> CoA + Propionyl phosphate  (cytosol)
   Genes: 1598_._318_._peg_._883

4. ATP:propanoate phosphotransferase (rxn00985_c), EC 2.7.2.1, 2.7.2.15
   ATP + Propionate <=> ADP + Propionyl phosphate  (cytosol)
   Genes: 1598_._318_._peg_._11

5. 3-oxopropanoate:NADP+ oxidoreductase (CoA-malonylating) (rxn00532_c), EC 1.2.1.-, 1.2.1.18, 1.2.1.75
   NADP + CoA + 3-Oxopropanoate <=> NADPH + H+ + Malonyl-CoA  (cytosol)
   Genes: 1598_._318_._peg_._1249

6. Propane-1,3-diol:NAD+ 1-oxidoreductase (rxn01710_c), EC 1.1.1.1, 1.1.1.202
   NADH + H+ + Propanal <=> NAD + Optal  (cytosol)
   Genes: 1598_._318_._peg_._1450

7. 2-Hydroxybutyrate:NAD+ oxidoreductase (rxn00741_c), EC 1.1.1.27
   NAD + 2-Hydroxybutyrate <=> NADH + H+ + 2-Oxobutyrate  (cytosol)
   Genes: 1598_._318_._peg_._1154 or 1598_._318_._peg_._1380 or 1598_._318_._peg_._1484 or 1598_._318_._peg_._1651 or 1598_._318_._peg_._196 or 1598_._318_._peg_._2112 or 1598_._318_._peg_._2200 or 1598_._318_._peg_._80

8. propanoyl-CoA:formate C-propanoyltransferase (rxn04794_c), EC 2.3.1.-, 2.3.1.54
   CoA + 2-Oxobutyrate => Formate + Propionyl-CoA  (cytosol)

Genes: 1598_._318_._peg_._112, 1598_._318_._peg_._1249, 1598_._318_._peg_._883, 1598_._318_._peg_._11, 1598_._318_._peg_._1450, 1598_._318_._peg_._1154, 1598_._318_._peg_._1380, 1598_._318_._peg_._1484, 1598_._318_._peg_._1651, 1598_._318_._peg_._196, 1598_._318_._peg_._2112, 1598_._318_._peg_._2200, 1598_._318_._peg_._80